One subsystem of AGORA 1.03 Fusobacterium periodonticum 2_1_31, a genome-scale metabolic model of Fusobacterium periodonticum 2_1_31: 5 reactions and 4 genes.

reaction | equation | compartment | EC | gene rule | PMID
Acetyl Coenzyme A C-Acetyltransferase | 2 Acetyl-CoA <=> Acetoacetyl-CoA + CoA | cytosol | 2.3.1.9 | 469599.3.peg.819 or 469599.3.peg.819 | -
tryptophan synthase (indoleglycerol phosphate) | C-(3-Indolyl)-glycerol 3-phosphate + L-serine => Glyceraldehyde 3-phosphate + H2O + L-tryptophan | cytosol | 4.2.1.20 | 469599.3.peg.391 | -
Tryptophanase (L-tryptophan) irreversible | H2O + L-tryptophan => Indole + Ammonium + pyruvate | cytosol | - | 469599.3.peg.1085 or 469599.3.peg.1233 | -
tryptophan synthase (indole) | Indole + L-serine => H2O + L-tryptophan | cytosol | 4.2.1.122, 4.2.1.20 | 469599.3.peg.391 | -
tryptophan synthase (indoleglycerol phosphate) | C-(3-Indolyl)-glycerol 3-phosphate => Glyceraldehyde 3-phosphate + Indole | cytosol | 4.1.2.8, 4.2.1.20 | 469599.3.peg.391 | -

Genes: 469599.3.peg.819, 469599.3.peg.1085, 469599.3.peg.1233, 469599.3.peg.391

Subsystem: Tryptophan metabolism